C5-Branched dibasic acid metabolism in Leptospira biflexa serovar Patoc (strain Patoc 1 / ATCC 23582 / Paris)
Subsystem of Path2Models BMID000000140382, a genome-scale metabolic model of Leptospira biflexa serovar Patoc (strain Patoc 1 / ATCC 23582 / Paris). It holds 6 reactions and 12 genes.
The model assigns no subsystems; reactions are grouped by the KEGG pathway of their KEGG reaction, so a group may be only a fragment of its pathway. Arrows are two-way because the pipeline did not curate directions.

1. R03898, EC 4.2.1.35
   H2O + citraconate(2-) <=> D-erythro-3-methylmalate(2-)  (intracellular)
   Genes: LEPBI_I1229 or LEPBI_I1230 or LEPBI_I1625 or LEPBI_I1626

2. (2R,3S)-3-methylmalate:NAD+ oxidoreductase, EC 1.1.1.85, 1.1.1.n5
   NADH(2-) + CO(2) + 2-oxobutanoate <=> D-erythro-3-methylmalate(2-) + NAD(+)  (intracellular)
   Genes: LEPBI_I2317

3. (R)-2-Methylmalate hydro-lyase, EC 4.2.1.35
   H2O + citraconate(2-) <=> D-citramalate(2-)  (intracellular)
   Genes: LEPBI_I1229 or LEPBI_I1230 or LEPBI_I1625 or LEPBI_I1626

4. pyruvate:pyruvate acetaldehydetransferase (decarboxylating), EC 2.2.1.6, 4.1.3.18
   H(+) + 2 pyruvate <=> CO(2) + 2-acetyllactate  (intracellular)
   Genes: LEPBI_I0605 or LEPBI_I0792 or LEPBI_I2361 or LEPBI_I2362

5. R05076
   H2O + mesaconyl-C1-CoA <=> (2R,3S)-β-methylmalyl-CoA  (intracellular)
   Genes: LEPBI_I0786

6. Itaconate:CoA ligase (ADP-forming), EC 6.2.1.5
   CoA + itaconate(2-) + ATP <=> itaconyl-CoA(5-) + ADP + phosphate  (intracellular)
   Genes: LEPBI_I2056 or LEPBI_I2057

Genes: LEPBI_I1229, LEPBI_I1230, LEPBI_I1625, LEPBI_I1626, LEPBI_I2317, LEPBI_I0605, LEPBI_I0792, LEPBI_I2361, LEPBI_I2362, LEPBI_I0786, LEPBI_I2056, LEPBI_I2057